kegg_model (ArnaudBelcour/kegg2bipartitegraph): C10-C20 isoprenoid biosynthesis, archaea
Organism: an organism or community that the file does not name
4 reactions and 7 genes.

- Isopentenyl diphosphate → Dimethylallyl diphosphate in the cytosol. isopentenyl-diphosphate Delta3-Delta2-isomerase, encoded by K01823.
- Dimethylallyl diphosphate + Isopentenyl diphosphate → Diphosphate + Geranyl diphosphate in the cytosol. dimethylallyl-diphosphate:isopentenyl-diphosphate dimethylallyltranstransferase, encoded by K00787 or K00795 or K00804 or K13787 or K13789 or K14066.
- Geranyl diphosphate + Isopentenyl diphosphate → Diphosphate + trans,trans-Farnesyl diphosphate in the cytosol. geranyl-diphosphate:isopentenyl-diphosphate geranyltrans-transferase, encoded by K00787 or K00795 or K00804 or K13787 or K13789.
- trans,trans-Farnesyl diphosphate + Isopentenyl diphosphate → Diphosphate + Geranylgeranyl diphosphate in the cytosol. trans,trans-farnesyl-diphosphate:isopentenyl-diphosphate farnesyltranstransferase, encoded by K00804 or K13787 or K13789.

Genes: K00787, K00795, K00804, K13787, K13789, K14066, K01823